output_orthofinder_from_IAI1 (PaulineGHG/aucomana): purine deoxyribonucleosides degradation I
Organism: an organism or community that the file does not name
4 reactions and 2 genes.

1. adenosine deaminase (ADDALT-RXN)
   H+ + H2O + 2'-deoxyadenosine -> ammonium + 2'-deoxyinosine  (cytosol)
   Genes: CP000802_1_1690

2. purine-nucleoside phosphorylase (DEOXYINOPHOSPHOR-RXN)
   2'-deoxyinosine + phosphate <-> hypoxanthine + 2-deoxy-α-D-ribose 1-phosphate  (cytosol)
   Genes: CP000802_1_4617

3. purine-nucleoside phosphorylase (DEOXYADENPHOSPHOR-RXN)
   2'-deoxyadenosine + phosphate <-> adenine + 2-deoxy-α-D-ribose 1-phosphate  (cytosol)
   Genes: CP000802_1_4617

4. purine-nucleoside phosphorylase (DEOXYGUANPHOSPHOR-RXN)
   2'-deoxyguanosine + phosphate <-> guanine + 2-deoxy-α-D-ribose 1-phosphate  (cytosol)
   Genes: CP000802_1_4617

Genes: CP000802_1_1690, CP000802_1_4617